Caccosoma_faecigallinarum_corn_gapFilled_adapted (ParkinsonLab/Chicken_microbiome): chitin derivatives degradation
Organism: an organism or community that the file does not name
4 reactions and 2 genes.

1. N-Acetyl-D-glucosamine-6-phosphate amidohydrolase, EC 3.5.1.25, 3.5.1.80
   H2O + N-Acetyl-D-glucosamine 6-phosphate -> Acetate + D-Glucosamine phosphate  (cytosol)
   Genes: k141_141_20204_21325

2. N-Acetyl-D-galactosamine 6-phosphate amidohydrolase, EC 3.5.1.25, 3.5.1.80
   H2O + N-Acetyl-D-galactosamine 6-phosphate <-> Acetate + D-Galactosamine 6-phosphate  (cytosol)
   Genes: k141_141_20204_21325

3. D-glucosamine-6-phosphate aminohydrolase (ketol isomerizing), EC 3.5.99.6, 5.3.1.10
   H2O + D-Glucosamine phosphate -> NH3 + D-fructose-6-phosphate  (cytosol)
   Genes: k141_112_11837_12547

4. D-glucosamine-6-phosphate aminohydrolase (ketol isomerizing), EC 3.5.99.6, 5.3.1.10
   H2O + D-Glucosamine phosphate -> NH3 + 6-O-phosphonato-beta-D-fructofuranose  (cytosol)
   Genes: k141_112_11837_12547

Genes: k141_112_11837_12547, k141_141_20204_21325